Terpenoid backbone biosynthesis in Homo sapiens
Subsystem of blankName (kaist-sbml/BtaSBML2964), a genome-scale metabolic model of Homo sapiens. It holds 17 reactions and 15 genes.

1. acetyl-CoA:acetoacetyl-CoA C-acetyltransferase (thioester-hydrolysing, carboxymethyl-forming) (MAR01573), EC 2.3.3.10
   acetoacetyl-CoA + acetyl-CoA + H2O => CoA + H+ + HMG-CoA  (mitochondria)
   Genes: HMGCS2
   Evidence: PMID 11479731, 11087424, 11108725, 1358203, 7893153

2. (2E,6E)-farnesyl-diphosphate:isopentenyl-diphosphate farnesyltranstransferase (adding 7 isopentenyl units) (MAR06901), EC 2.5.1.91
   farnesyl-PP + 7 isopentenyl-pPP => all-trans-decaprenyl-diphosphate + 7 PPi  (cytosol)
   Genes: PDSS1 or PDSS2

3. solanesyl-diphosphate:4-hydroxybenzoate nonaprenyltransferase (MAR06903), EC 2.5.1.39
   4-hydroxybenzoate + all-trans-decaprenyl-diphosphate => 3-decaprenyl-4-hydroxybenzoate + PPi  (mitochondria)
   Genes: COQ2

4. MAR06904, EC 1.14.13.-
   3-decaprenyl-4-hydroxybenzoate + H+ + NADPH + O2 => 3,4-dihydroxy-5-all-trans-decaprenylbenzoate + H2O + NADP+  (mitochondria)
   Genes: COQ6

5. MAR06905, EC 2.1.1.114
   3,4-dihydroxy-5-all-trans-decaprenylbenzoate + SAM => 3-methoxy-4-hydroxy-5-all-trans-decaprenylbenzoate + H+ + SAH  (mitochondria)
   Genes: COQ3

6. MAR06906, EC 4.1.1.-
   3-methoxy-4-hydroxy-5-all-trans-decaprenylbenzoate + H+ => 2-methoxy-6-(all-trans-decaprenyl)phenol + CO2  (mitochondria)

7. MAR06907, EC 1.14.13.-
   2-methoxy-6-(all-trans-decaprenyl)phenol + H+ + NADPH + O2 => 2-methoxy-6-all trans-decaprenyl-2-methoxy-1,4-benzoquinol + H2O + NADP+  (mitochondria)
   Genes: COQ6

8. MAR06908, EC 2.1.1.201
   2-methoxy-6-all trans-decaprenyl-2-methoxy-1,4-benzoquinol + SAM => 6-methoxy-3-methyl-2-all-trans-decaprenyl-1,4-benzoquinol + H+ + SAH  (mitochondria)
   Genes: COQ5

9. MAR06909, EC 1.14.-.-
   6-methoxy-3-methyl-2-all-trans-decaprenyl-1,4-benzoquinol + H+ + NADPH + O2 => 3-demethylubiquinol-10 + H2O + NADP+  (mitochondria)
   Genes: COQ7

10. MAR06910, EC 2.1.1.64
   3-demethylubiquinol-10 + SAM => H+ + SAH + ubiquinol  (mitochondria)
   Genes: COQ3

11. S-(2E,6E)-farnesyl-L-cysteine oxidase (MAR07170), EC 1.8.3.5, 1.8.3.6
   farnesylcysteine + H2O + O2 => 2-trans,6-trans-farnesal + cysteine + H2O2  (cytosol)
   Genes: PCYOX1

12. MAR07165
   [protein] + cysteine => [protein]-L-cysteine + H2O  (cytosol)

13. farnesyl-diphosphate:protein-cysteine farnesyltransferase (MAR07166), EC 2.5.1.58
   [protein]-L-cysteine + farnesyl-PP => PPi + S-farnesyl-protein  (cytosol)
   Genes: (FNTA and FNTB) or CHURC1-FNTB

14. CAAX protease (MAR07167), EC 3.4.22.-
   H2O + S-farnesyl-protein => [protein C terminal]-S-farnesyl-L-cysteine + protein N terminal  (cytosol)
   Genes: ZMPSTE24

15. S-Adenosyl-L-methionine:protein-C-terminal-S-farnesyl-L-cysteine O-methyltransferase (MAR07168), EC 2.1.1.100
   [protein C terminal]-S-farnesyl-L-cysteine + SAM => [protein C terminal]-S-farnesyl-L-cysteine-methyl ester + SAH  (cytosol)
   Genes: ICMT

16. MAR07169
   [protein C terminal]-S-farnesyl-L-cysteine-methyl ester + H2O => protein C terminal + S-[(2E,6E)-farnesyl]-L-cysteine methyl ester  (cytosol)

17. NADH:phylloquinone oxidoreductase (MAR09722), EC 1.6.5.2
   H+ + NADH + phylloquinone => NAD+ + phylloquinol  (cytosol)
   Genes: NQO1